One subsystem of AGORA2 Escherichia coli 8 0586, a genome-scale metabolic model of Escherichia coli 8 0586, version 2.01: 20 reactions and 26 genes.

reaction | equation | compartment | EC | gene rule | PMID
L-aspartate oxidase | L-aspartate + Water + O2 -> Hydrogen peroxide + Ammonium + Oxaloacetate | cytosol | 1.4.3.16 | WP_001094279.1 or BD70_RS19640 | -
L-aspartate oxidase | L-aspartate + Fumarate -> proton + Iminoaspartate + Succinate | cytosol | 1.4.3.16 | - | -
quinolinate synthase | Dihydroxyacetone phosphate + Iminoaspartate -> 2 Water + hydrogenphosphate + quinolinate(2-) | cytosol | 4.1.99.- | 1005461.3.1063.peg | -
Nicotinate-Nucleotide Diphosphorylase (Carboxylating) | 2 proton + 5-Phospho-alpha-D-ribose 1-diphosphate + quinolinate(2-) -> Carbon dioxide + Nicotinate D-ribonucleotide + Diphosphate | cytosol | 2.4.2.19 | 1005461.3.350.peg | -
Nicotinate-Nucleotide Adenylyltransferase | ATP + proton + Nicotinate D-ribonucleotide -> Deamino-NAD+ + Diphosphate | cytosol | 2.7.7.1, 2.7.7.18 | 1005461.3.954.peg | -
NAD synthase (nh3) | ATP + Deamino-NAD+ + Ammonium -> AMP + proton + Nicotinamide adenine dinucleotide + Diphosphate | cytosol | 6.3.1.5, 6.3.5.1 | 1005461.3.2439.peg | -
NAD Synthase (Glutamine-Hydrolysing) | ATP + Deamino-NAD+ + L-glutamine + Water -> AMP + L-glutamate + proton + Nicotinamide adenine dinucleotide + Diphosphate | cytosol | 6.3.5.1 | WP_000970087.1 | -
Nicotinate-nucleotide dimethylbenzimidazole phosphoribosyltransferase | 5,6-Dimethylbenzimidazole + Nicotinate D-ribonucleotide -> N1-(5-Phospho-alpha-D-ribosyl)-5,6-dimethylbenzimidazole + proton + Nicotinate | cytosol | 2.4.2.21 | BD70_RS15250 or WP_001193830.1 | -
NAPRTase | proton + Nicotinate + 5-Phospho-alpha-D-ribose 1-diphosphate -> Nicotinate D-ribonucleotide + Diphosphate | cytosol | 2.4.2.11 | WP_001301736.1 or BD70_RS16525 | -
Nicotinate D-Ribonucleotide Phosphohydrolase | Water + Nicotinate D-ribonucleotide -> Nicotinate D-ribonucleoside + hydrogenphosphate | cytosol | 3.1.3.-, 3.1.3.5 | BD70_RS04175 | -
nucleotide phosphatase | proton + Nicotinate + alpha-D-Ribose 1-phosphate <-> Nicotinate D-ribonucleoside + hydrogenphosphate | cytosol | 2.4.2.1 | BD70_RS01260 or WP_000224877.1 | -
L-aspartate oxidase | L-aspartate + O2 -> Hydrogen peroxide + proton + Iminoaspartate | cytosol | 1.4.3.16 | 1005461.3.3591.peg | -
NAD Kinase | ATP + Nicotinamide adenine dinucleotide -> ADP + proton + Nicotinamide adenine dinucleotide phosphate | cytosol | 2.7.1.23 | BD70_RS19825 | -
NAD kinase (dTTP) | dTTP + Nicotinamide adenine dinucleotide -> dTDP + proton + Nicotinamide adenine dinucleotide phosphate | cytosol | 2.7.1.23 | BD70_RS19825 | -
NADP phosphatase | Water + Nicotinamide adenine dinucleotide phosphate -> Nicotinamide adenine dinucleotide + hydrogenphosphate | cytosol | 3.1.3.-, 3.1.3.1, 3.1.3.2 | WP_001302045.1 | -
nicotinamide-nucleotide adenylyltransferase | ATP + proton + NMN -> Nicotinamide adenine dinucleotide + Diphosphate | cytosol | 2.7.7.1, 2.7.7.18 | BD70_RS01290 or BD70_RS04955 | -
NMN phosphatase | ADP + proton + NMN -> ATP + N-Ribosylnicotinamide | cytosol | 3.1.3.2 | BD70_RS01290 or BD70_RS01495 | -
Purine-Nucleoside Phosphorylase | hydrogenphosphate + N-Ribosylnicotinamide <-> proton + Nicotinamide + alpha-D-Ribose 1-phosphate | cytosol | 2.4.2.-, 2.4.2.1 | BD70_RS01260 or WP_000224877.1 | -
nicotinamidase | Water + Nicotinamide -> Nicotinate + Ammonium | cytosol | 3.5.1.19 | BD70_RS13725 | -
NAD(P) transhydrogenase (B-specific) | Nicotinamide adenine dinucleotide + Nicotinamide adenine dinucleotide phosphate - reduced <-> Nicotinamide adenine dinucleotide - reduced + Nicotinamide adenine dinucleotide phosphate | cytosol | 1.6.1.1 | (WP_001120807.1 or BD70_RS27295) or BD70_RS12850 or (WP_000014036.1 or BD70_RS12845) | -

Genes: WP_001094279.1, BD70_RS19640, 1005461.3.3591.peg, BD70_RS19825, WP_001302045.1, 1005461.3.2439.peg, WP_000970087.1, WP_001301736.1, BD70_RS16525, BD70_RS01290, BD70_RS04955, BD70_RS01495, BD70_RS13725, 1005461.3.954.peg, BD70_RS15250, WP_001193830.1, 1005461.3.350.peg, BD70_RS01260, WP_000224877.1, BD70_RS04175, 1005461.3.1063.peg, WP_001120807.1, BD70_RS27295, BD70_RS12850, WP_000014036.1, BD70_RS12845

Subsystem: NAD metabolism